A KEGG organism pathway
Organism: Mycolicibacterium phocaicum (Prokaryotes > Bacteria > Actinomycetota > Mycolicibacterium)
Projected from a reference pathway through KEGG orthologs, so not all of it need apply to this organism.

Reaction sequence 1 (genes listed for only part of it)
(1) trans-Cinnamate => cis-3-(3-Carboxyethenyl)-3,5-cyclohexadiene-1,2-diol. trans-Cinnamate + Oxygen + NADH + H+ <=> cis-3-(3-Carboxyethenyl)-3,5-cyclohexadiene-1,2-diol + NAD+ (R06783, EC 1.14.12.19). Catalysed by 3-phenylpropionate/trans-cinnamate dioxygenase ferredoxin reductase component: MPHO_05660, MPHO_51230.
(2) cis-3-(3-Carboxyethenyl)-3,5-cyclohexadiene-1,2-diol => trans-2,3-Dihydroxycinnamate. Reaction R06785. No gene is listed for this step.
(3) From the substrate of step 1: trans-Cinnamate => trans-3-Hydroxycinnamate. Reaction R06781. No gene is listed for this step.
(4) trans-3-Hydroxycinnamate => trans-2,3-Dihydroxycinnamate. trans-3-Hydroxycinnamate + Oxygen + NADH + H+ <=> trans-2,3-Dihydroxycinnamate + H2O + NAD+ (R06787, EC 1.14.13.127). Catalysed by 3-(3-hydroxy-phenyl)propionate hydroxylase: mhpA (MPHO_21620).
(5) trans-2,3-Dihydroxycinnamate => 2-Hydroxy-6-ketononatrienedioate. Reaction R06788. No gene is listed for this step.
(6) 2-Hydroxy-6-ketononatrienedioate => 2-Hydroxy-2,4-pentadienoate. Reaction R06789. No gene is listed for this step.
(7) 2-Hydroxy-2,4-pentadienoate => 4-Hydroxy-2-oxopentanoate. 2-Hydroxy-2,4-pentadienoate + H2O <=> 4-Hydroxy-2-oxopentanoate (R02601, EC 4.2.1.80). Catalysed by 2-keto-4-pentenoate hydratase: MPHO_21640, MPHO_44000.
(8) 4-Hydroxy-2-oxopentanoate => Acetaldehyde. Acetaldehyde + Pyruvate <=> 4-Hydroxy-2-oxopentanoate (R00750, EC 4.1.3.39). Catalysed by 4-hydroxy 2-oxovalerate aldolase: mhpE (MPHO_21660), bphI-2 (MPHO_44020).
(9) Acetaldehyde => Acetyl-CoA. Acetaldehyde + CoA + NAD+ <=> Acetyl-CoA + NADH + H+ (R00228, EC 1.2.1.10). Catalysed by acetaldehyde dehydrogenase: mhpF_1 (MPHO_21650), mhpF_2 (MPHO_44010).

Further reactions
- 4-Methylbenzyl alcohol => p-Tolualdehyde. 4-Methylbenzyl alcohol + NAD+ <=> p-Tolualdehyde + NADH + H+ (R05282, EC 1.1.1.90). Catalysed by aryl-alcohol dehydrogenase: MPHO_40160, MPHO_51120, MPHO_56090.
- 2-Methylbenzyl alcohol => 2-Methylbenzaldehyde. 2-Methylbenzyl alcohol + NAD+ <=> 2-Methylbenzaldehyde + NADH + H+ (R05348, EC 1.1.1.90). Catalysed by aryl-alcohol dehydrogenase: MPHO_40160, MPHO_51120, MPHO_56090.
- 3-Methylbenzyl alcohol => 3-Methylbenzaldehyde. 3-Methylbenzyl alcohol + NAD+ <=> 3-Methylbenzaldehyde + NADH + H+ (R05347, EC 1.1.1.90). Catalysed by aryl-alcohol dehydrogenase: MPHO_40160, MPHO_51120, MPHO_56090.
- 2-Oxo-2,3-dihydrofuran-5-acetate => 3-Oxoadipate. 2-Oxo-2,3-dihydrofuran-5-acetate + H2O <=> 3-Oxoadipate (R02991, EC 3.1.1.24). Catalysed by 3-oxoadipate enol-lactonase: MPHO_06820, MPHO_20560; 3-oxoadipate enol-lactonase / 4-carboxymuconolactone decarboxylase: MPHO_51010.
- Benzyl alcohol => Benzaldehyde. Benzyl alcohol + NAD+ <=> Benzaldehyde + NADH + H+ (R01763, EC 1.1.1.90). Catalysed by aryl-alcohol dehydrogenase: MPHO_40160, MPHO_51120, MPHO_56090.
- 3,4-Dihydroxybenzoate => 3-Carboxy-cis,cis-muconate. 3,4-Dihydroxybenzoate + Oxygen <=> 3-Carboxy-cis,cis-muconate (R01631, EC 1.13.11.3). Catalysed by protocatechuate 3,4-dioxygenase, alpha subunit: pcaG (MPHO_51030); protocatechuate 3,4-dioxygenase, beta subunit: pcaH (MPHO_51040).
- 3-Carboxy-cis,cis-muconate => 2-Carboxy-2,5-dihydro-5-oxofuran-2-acetate. 2-Carboxy-2,5-dihydro-5-oxofuran-2-acetate <=> 3-Carboxy-cis,cis-muconate (R03307, EC 5.5.1.2). Catalysed by 3-carboxy-cis,cis-muconate cycloisomerase: pcaB (MPHO_51020).
- 2-Carboxy-2,5-dihydro-5-oxofuran-2-acetate => 2-Oxo-2,3-dihydrofuran-5-acetate. 2-Carboxy-2,5-dihydro-5-oxofuran-2-acetate <=> 2-Oxo-2,3-dihydrofuran-5-acetate + CO2 (R03470, EC 4.1.1.44). Catalysed by 4-carboxymuconolactone decarboxylase: pcaC_2 (MPHO_18490), pcaC_3 (MPHO_31150), MPHO_46780, pcaC_6 (MPHO_51000); 3-oxoadipate enol-lactonase / 4-carboxymuconolactone decarboxylase: MPHO_51010.
- 4-Hydroxybenzoate => 3,4-Dihydroxybenzoate. 4-Hydroxybenzoate + Oxygen + NADPH + H+ <=> 3,4-Dihydroxybenzoate + NADP+ + H2O (R01298, EC 1.14.13.2). Catalysed by p-hydroxybenzoate 3-monooxygenase: pobA (MPHO_51080).
- epsilon-Caprolactone => 6-Hydroxyhexanoic acid. epsilon-Caprolactone + H2O <=> 6-Hydroxyhexanoic acid (R03751, EC 3.1.1.83). Catalysed by epsilon-lactone hydrolase: MPHO_13260, MPHO_27920, MPHO_45370.
- 3,4-Dihydroxy-9,10-secoandrosta-1,3,5(10)-triene-9,17-dione => 3-Hydroxy-5,9,17-trioxo-4,5:9,10-disecoandrosta-1(10),2-dien-4-oate. 3,4-Dihydroxy-9,10-secoandrosta-1,3,5(10)-triene-9,17-dione + Oxygen <=> 3-Hydroxy-5,9,17-trioxo-4,5:9,10-disecoandrosta-1(10),2-dien-4-oate (R04597, EC 1.13.11.25). Catalysed by 3,4-dihydroxy-9,10-secoandrosta-1,3,5(10)-triene-9,17-dione 4,5-dioxygenase: MPHO_14370, MPHO_43380.
- 3-Hydroxy-5,9,17-trioxo-4,5:9,10-disecoandrosta-1(10),2-dien-4-oate => 3-[(3aS,4S,7aS)-7a-Methyl-1,5-dioxo-octahydro-1H-inden-4-yl]propanoate. 3-Hydroxy-5,9,17-trioxo-4,5:9,10-disecoandrosta-1(10),2-dien-4-oate + H2O <=> 3-[(3aS,4S,7aS)-7a-Methyl-1,5-dioxo-octahydro-1H-inden-4-yl]propanoate + (2Z,4Z)-2-Hydroxyhexa-2,4-dienoate (R09883, EC 3.7.1.17). Catalysed by 4,5:9,10-diseco-3-hydroxy-5,9,17-trioxoandrosta-1(10),2-diene-4-oate hydrolase: MPHO_21610, MPHO_43370.
- (4R,7R)-4-Isopropenyl-7-methyl-2-oxo-oxepanone => (3R)-6-Hydroxy-3-isopropenyl-heptanoate. (4R,7R)-4-Isopropenyl-7-methyl-2-oxo-oxepanone + H2O <=> (3R)-6-Hydroxy-3-isopropenyl-heptanoate (R06390, EC 3.1.1.83). Catalysed by epsilon-lactone hydrolase: MPHO_13260, MPHO_27920, MPHO_45370.
- 3-(3-Hydroxyphenyl)propanoic acid => 3-(2,3-Dihydroxyphenyl)propanoate. 3-(3-Hydroxyphenyl)propanoic acid + Oxygen + NADH + H+ <=> 3-(2,3-Dihydroxyphenyl)propanoate + H2O + NAD+ (R06786, EC 1.14.13.127). Catalysed by 3-(3-hydroxy-phenyl)propionate hydroxylase: mhpA.
- Phenylpropanoate => cis-3-(Carboxy-ethyl)-3,5-cyclo-hexadiene-1,2-diol. Phenylpropanoate + Oxygen + NADH + H+ <=> cis-3-(Carboxy-ethyl)-3,5-cyclo-hexadiene-1,2-diol + NAD+ (R06782, EC 1.14.12.19). Catalysed by 3-phenylpropionate/trans-cinnamate dioxygenase ferredoxin reductase component: MPHO_05660, MPHO_51230.
- 1-Hydroxymethylnaphthalene => 1-Naphthaldehyde. 1-Hydroxymethylnaphthalene + NAD+ <=> 1-Naphthaldehyde + NADH + H+ (R06917, EC 1.1.1.1). Catalysed by S-(hydroxymethyl)glutathione dehydrogenase / alcohol dehydrogenase: MPHO_01270, MPHO_31250, MPHO_34870; alcohol dehydrogenase, propanol-preferring: MPHO_03780, adhA (MPHO_10740), MPHO_52280.
- (2-Naphthyl)methanol => 2-Naphthaldehyde. (2-Naphthyl)methanol + NAD+ <=> 2-Naphthaldehyde + NADH + H+ (R06927, EC 1.1.1.1). Catalysed by S-(hydroxymethyl)glutathione dehydrogenase / alcohol dehydrogenase: MPHO_01270, MPHO_31250, MPHO_34870; alcohol dehydrogenase, propanol-preferring: MPHO_03780, adhA, MPHO_52280.

Name of this pathway: Degradation of aromatic compounds - Mycolicibacterium phocaicum
KEGG pathway mphu01220
Class: Pathway map
